One subsystem of Lactobacillus_casei_DSM_20011_=_JCM_1134_SEED_model (KayMug04/lcaseidsm20011-), a genome-scale metabolic model of Lacticaseibacillus casei DSM 20011 = JCM 1134 = ATCC 393: 15 reactions and 15 genes.
The model file names no subsystems; reactions are grouped by the subsystem or pathway that their identifiers have in BiGG, VMH, KEGG or MetaCyc, so a group may be only a fragment of its pathway.

reaction | equation | compartment | EC | gene rule | PMID
5-Amino-2-oxopentanoate:2-oxoglutarate aminotransferase | 2-Oxoglutarate + L-histidinol-phosphate <=> L-Glutamate + imidazole acetol-phosphate | cytosol_0 | 2.6.1.9 | (fig|1423732.4.peg.88 or fig|1423732.4.peg.78) and unknown gene | -
N-Formyl-L-glutamate amidohydrolase | H2O + N-Formyl-L-glutamate <=> L-Glutamate + Formate | cytosol_0 | 3.5.1.68 | fig|1423732.4.peg.851 | -
N-Formimino-L-glutamate formiminohydrolase | L-Glutamate + Formamide => H2O + N-Formimino-L-glutamate | cytosol_0 | 3.5.3.8 | fig|1423732.4.peg.2322 | -
5-Formiminotetrahydrofolate:L-glutamate N-formiminotransferase | L-Glutamate + 5-Formiminotetrahydrofolate <=> Tetrahydrofolate + N-Formimino-L-glutamate | cytosol_0 | 2.1.2.5 | fig|1423732.4.peg.925 | -
N-Formyl-L-aspartate amidohydrolase | H2O + N-Formyl-L-aspartate <=> L-Aspartate + Formate | cytosol_0 | 3.5.1.15, 3.5.1.8 | fig|1423732.4.peg.2555 | -
1 5 phospho D ribosyl ATP diphosphate phospho alpha D ribosyl transferase | ATP + PRPP => PPi + H+ + Phosphoribosyl-ATP | cytosol_0 | 2.4.2.17 | (fig|1423732.4.peg.79) and unknown gene | -
Phosphoribosyl-ATP pyrophosphohydrolase | H2O + Phosphoribosyl-ATP => PPi + 2 H+ + Phosphoribosyl-AMP | cytosol_0 | 3.6.1.31 | (fig|1423732.4.peg.86) and (fig|1423732.4.peg.87) | -
1-(5-phospho-D-ribosyl)-AMP 1,6-hydrolase | H2O + Phosphoribosyl-AMP <=> phosphoribosylformiminoaicar-phosphate | cytosol_0 | 3.5.4.19 | (fig|1423732.4.peg.87) and (fig|1423732.4.peg.86) | -
N 5 Phospho D ribosylformimino 5 amino 1 5 phospho D ribosyl 4 imidazolecarboxamide ketol isomerase | H+ + phosphoribosylformiminoaicar-phosphate <=> phosphoribulosylformimino-AICAR-phosphate | cytosol_0 | 5.3.1.16 | fig|1423732.4.peg.84 | -
Imidazole-glycerol-3-phosphate synthase | L-Glutamine + phosphoribulosylformimino-AICAR-phosphate => L-Glutamate + 2 H+ + D-erythro-imidazol-glycerol-phosphate + AICAR | cytosol_0 | 2.4.2.-, 4.1.3.-, 4.3.2.10 | (fig|1423732.4.peg.85) and unknown gene | -
D-erythro-1-(Imidazol-4-yl)glycerol 3-phosphate hydro-lyase | D-erythro-imidazol-glycerol-phosphate => H2O + imidazole acetol-phosphate | cytosol_0 | 4.2.1.19 | fig|1423732.4.peg.82 | -
L-Histidinol-phosphate phosphohydrolase | H2O + L-histidinol-phosphate => Phosphate + L-Histidinol | cytosol_0 | 3.1.3.15 | fig|1423732.4.peg.1673 | -
L-Histidinol:NAD+ oxidoreductase | NAD + L-Histidinol <=> NADH + H+ + L-Histidinal | cytosol_0 | 1.1.1.23 | fig|1423732.4.peg.81 or fig|1423732.4.peg.81 | -
L-Histidinal:NAD+ oxidoreductase | H2O + NAD + L-Histidinal => NADH + 2 H+ + L-Histidine | cytosol_0 | 1.1.1.23 | fig|1423732.4.peg.81 or fig|1423732.4.peg.81 | -
beta-Alanyl-N(pai)-methyl-L-histidine hydrolase | H2O + Anserine <=> beta-Alanine + 1-Methylhistidine | cytosol_0 | 3.4.13.20, 3.4.13.5 | fig|1423732.4.peg.475 | -

Genes: fig|1423732.4.peg.88, fig|1423732.4.peg.78, fig|1423732.4.peg.79, fig|1423732.4.peg.1673, fig|1423732.4.peg.81, fig|1423732.4.peg.851, fig|1423732.4.peg.87, fig|1423732.4.peg.86, fig|1423732.4.peg.475, fig|1423732.4.peg.84, fig|1423732.4.peg.2555, fig|1423732.4.peg.85, fig|1423732.4.peg.2322, fig|1423732.4.peg.82, fig|1423732.4.peg.925

Subsystem: Histidine metabolism